Cardiolipin Biosynthesis CL(15:0/15:1(9Z)/18:1(9Z)/24:1(11Z)) (SMP0010861, PW011719)

Organism: Saccharomyces cerevisiae
Category: Metabolite Pathway / Metabolic

Reactions:
1. Hydrogen Ion + Glycerone phosphate + NADPH => NADP + Glycerol 3-phosphate
2. (2E)-Hexadecenoyl-CoA + Glycerol 3-phosphate => Coenzyme A + 1-palmitoylglycerol 3-phosphate; catalysed by Glycerol-3-phosphate O-acyltransferase (GPT2, SCT1)
3. Palmityl-CoA + 1-palmitoylglycerol 3-phosphate => Coenzyme A + PA(15:0/15:1(9Z)); catalysed by oleoyl-CoA: lysophosphatidate acyltransferase (LOA1, ALE1, TGL4, SLC1, TGL5)
4. Transport: PA(15:0/15:1(9Z)) [Mitochondrial Outer Membrane] => PA(15:0/15:1(9Z)) [Inner Membrane]; transporter: Ups1/Mdm35p heterodimer (UPS1, MDM35)
5. Transport: PA(15:0/15:1(9Z)) [Endoplasmic Reticulum] => PA(15:0/15:1(9Z)) [Mitochondrial Outer Membrane]; transporter: ERMES COMPLEX (MMM1, MDM12, MDM10, MDM34)
6. PA(15:0/15:1(9Z)) + Cytidine triphosphate + Hydrogen Ion => CDP-DG(15:0/15:1(9Z)) + Pyrophosphate; catalysed by Phosphatidate cytidylyltransferase (CDS1, TAM41); EC 2.7.7.41
7. CDP-DG(15:0/15:1(9Z)) + Glycerol 3-phosphate => PGP(15:0/15:1(9Z)) + Cytidine monophosphate + Hydrogen Ion; catalysed by CDP-diacylglycerol--glycerol-3-phosphate 3-phosphatidyltransferase (PGS1); EC 2.7.8.5
8. PGP(15:0/15:1(9Z)) + Water => PG(15:0/15:1(9Z)) + Phosphate; catalysed by Phosphatidylglycerophosphatase GEP4, mitochondrial (GEP4); EC 3.1.3.27
9. PG(15:0/15:1(9Z)) + CDP-DG(18:1(9Z)/24:1(11Z)) => Cytidine monophosphate + Hydrogen Ion + CL(15:0/15:1(9Z)/18:1(9Z)/24:1(11Z)); catalysed by Cardiolipin synthase (CMP-forming) (CRD1); EC 2.7.8.41
10. CL(15:0/15:1(9Z)/18:1(9Z)/24:1(11Z)) => CL(15:0/15:1(9Z)/18:1(9Z)/24:1(11Z)) (the change is not specified)
11. CL(15:0/15:1(9Z)/18:1(9Z)/24:1(11Z)) => 1-MLCL(0:0/16:0/16:0/16:0); catalysed by lipase Cldp1 (CENPK1137D_3078)
12. 1-MLCL(0:0/16:0/16:0/16:0) => 2-MLCL(16:0/16:0/16:0/0:0)
13. 2-MLCL(16:0/16:0/16:0/0:0) => 2-MLCL(16:0/16:0/16:0/0:0) (the change is not specified)
14. 2-MLCL(16:0/16:0/16:0/0:0) => CL(15:0/15:1(9Z)/18:1(9Z)/24:1(11Z)); catalysed by transacylase Taz1p (CENPK1137D_1833)

Proteins:
Glycerol-3-phosphate O-acyltransferase 2 (GPT2, P36148); Glycerol-3-phosphate O-acyltransferase 1 (SCT1, P32784); acyl-CoA:lyso-phospholipid acyltransferase (ALE1, Q08548); Probable 1-acyl-sn-glycerol-3-phosphate acyltransferase (SLC1, P33333); Lipase 4 (TGL4, P36165); Lysophosphatidic acid:oleoyl-CoA acyltransferase 1 (LOA1, Q06508); Lipase 5 (TGL5, Q12043); CDP-diacylglycerol--glycerol-3-phosphate 3-phosphatidyltransferase (PGS1, P25578); Phosphatidate cytidylyltransferase, mitochondrial (TAM41, P53230); Phosphatidylglycerophosphatase GEP4, mitochondrial (GEP4, P38812); Protein UPS1, mitochondrial (UPS1, Q05776); Mitochondrial distribution and morphology protein 34 (MDM34, P53083); Phosphatidate cytidylyltransferase (CDS1, P38221); Mitochondrial distribution and morphology protein 35 (MDM35, O60200); Maintenance of mitochondrial morphology protein 1 (MMM1, P41800); Mitochondrial distribution and morphology protein 10 (MDM10, P18409); Mitochondrial distribution and morphology protein 12 (MDM12, Q92328); Cardiolipin synthase (CMP-forming) (CRD1, Q07560); lipase Cldp1 (CENPK1137D_3078, N1P9W4); transacylase Taz1p (CENPK1137D_1833, N1NWI7)

Metabolites:
(2E)-Hexadecenoyl-CoA; 1-MLCL(0:0/16:0/16:0/16:0); 1-palmitoylglycerol 3-phosphate; 2-MLCL(16:0/16:0/16:0/0:0); CDP-DG(15:0/15:1(9Z)); CDP-DG(18:1(9Z)/24:1(11Z)); CL(15:0/15:1(9Z)/18:1(9Z)/24:1(11Z)); Coenzyme A; Cytidine monophosphate; Cytidine triphosphate; Glycerol 3-phosphate; Glycerone phosphate; Hydrogen Ion; NADP; NADPH; PA(15:0/15:1(9Z)); PG(15:0/15:1(9Z)); PGP(15:0/15:1(9Z)); Palmityl-CoA; Phosphate; Pyrophosphate; Water

Description:
The biosynthesis of cardiolipin (CL) begins in the endoplasmic reticulum. Glycerone phosphate interacts with an NADPH resulting in the release of NADP and glycerol 3-phosphate. Glycerol 3-phosphate reacts with glycerol-3-phosphate O-acyltransferase resulting in the release of 1-acyl-sn-glycerol 3-phosphate (lysophosphatidic acid or LysoPA). The resulting compound reacts with an acyl-CoA via lysophosphatidate acyltransferase, resulting in the release of a phosphatidic acid (PA or 1,2-diacyl-sn-glycerol 3-phosphate). Phosphatidic acid is transported to the mitochondrial outer membrane. Once in, it gets transported into the mitochondrial inner membrane. The phosphatidic acid reacts with cytidine triphosphate through a phosphatidate cytidyltransferase resulting in the release of a CDP-diacylglycerol (CDP-DG). The resulting compound reacts with a glycerol 3-phosphate through a CDP-diacylglycerol-glycerol-3-phosphate 3-phosphatidyltransferase resulting in the release of cytidine monophosphate and phosphatidylglycerophosphate (PGP). PGP reacts with phosphatidylglycerophosphatase GEP4 resulting in the release of phosphatidylglycerol (PG). PG reacts with a CDP-DG through a cardiolipin synthase resulting in the release of CL and cytidine monophosphate. Cardiolipin remodelling begins with the removal of an acyl chain to form 1-monolysocardiolipin (1-MLCL) via the lipase Cld1p. This is followed by the enzyme Taz1p transferring an acyl chain from a phospholipid (e.g. phosphatidylcholine) to reform cardiolipin.

References:
PMID 8196651, PMID 7961476, PMID 15210723, PMID 7476212, PMID 8789261, PMID 9169874, PMID 11544256, PMID 8196765, PMID 24374639, PMID 7608137, PMID 1332308, PMID 8972579, PMID 8203164